One subsystem of model_modified (SysBioChalmers/EnzymeConstrained_humanModels), a genome-scale metabolic model of Homo sapiens: 1785 reactions and 360 genes (part 3 of 9).

- prostaglandin E2 [extracellular] -> prostaglandin E2 [cytosol]. HMR_6246, encoded by SLCO3A1. PMID 12883891, 12856180, 11023036, 1554704, 18021224, 4553030, 793184, 8725559, 8781017, 12739169.
- ATP [cytosol] + H2O [cytosol] + prostaglandin E2 [cytosol] -> ADP [cytosol] + H+ [cytosol] + Pi [cytosol] + prostaglandin E2 [extracellular]. Prostaglandine E2 Transport (ATP-Dependent), encoded by ABCC4. PMID 11447229, 12637526, 12835412.
- prostaglandin E2 [endoplasmic reticulum] <-> prostaglandin E2 [cytosol]. Transport of Prostaglandin E2, Endoplasmatic Reticulum (EC 6.2.1.2), no gene assigned.
- estrone 3-sulfate [extracellular] + HCO3- [cytosol] -> estrone 3-sulfate [cytosol] + HCO3- [extracellular]. HMR_6129, encoded by SLCO4A1 or SLCO3A1.
- 2 chloride [extracellular] + HCO3- [cytosol] -> 2 chloride [cytosol] + HCO3- [extracellular]. HMR_6532, encoded by SLC4A8 or SLC26A6.
- chloride [extracellular] + 2 HCO3- [cytosol] -> chloride [cytosol] + 2 HCO3- [extracellular]. HMR_6534, encoded by SLC26A2.
- estradiol-17beta 3-glucuronide [extracellular] + HCO3- [cytosol] -> estradiol-17beta 3-glucuronide [cytosol] + HCO3- [extracellular]. HMR_7651, encoded by SLCO4A1.
- ATP [cytosol] + estradiol-17beta 3-glucuronide [cytosol] + H2O [cytosol] -> ADP [cytosol] + estradiol-17beta 3-glucuronide [extracellular] + Pi [cytosol]. HMR_7650, encoded by ABCC4.
- estradiol-17beta 3-glucuronide [cytosol] <-> estradiol-17beta 3-glucuronide [endoplasmic reticulum]. HMR_7649, encoded by SLCO4A1.
- ATP [cytosol] + estradiol-17beta 3-glucuronide [cytosol] + H2O [cytosol] -> ADP [cytosol] + estradiol-17beta 3-glucuronide [extracellular] + H+ [cytosol] + Pi [cytosol]. 17-Beta-D-Glucuronide Transport (ATP-Dependent), encoded by ABCC4. PMID 11447229, 12637526, 12835412.
- 2 HCO3- [cytosol] + Na+ [cytosol] -> 2 HCO3- [extracellular] + Na+ [extracellular]. HMR_8076, encoded by SLC4A7 or SLC4A4.
- 3 HCO3- [cytosol] + Na+ [cytosol] -> 3 HCO3- [extracellular] + Na+ [extracellular]. HMR_8077, encoded by SLC4A7 or SLC4A4.
- HCO3- [cytosol] + S-glutathionyl-ethacrynic acid [cytosol] + Chenodeoxycholate [extracellular] -> HCO3- [extracellular] + S-glutathionyl-ethacrynic acid [extracellular] + Chenodeoxycholate [cytosol]. Resistance-Nodulation-Cell Division (Rnd) Tcdb:2.A.60.1.14, encoded by SLCO1A2. PMID 11076394, 11076396, 14579113.
- ATP [cytosol] + H2O [cytosol] + Chenodeoxycholate [cytosol] -> ADP [cytosol] + H+ [cytosol] + Pi [cytosol] + Chenodeoxycholate [extracellular]. ATP-Binding Cassette (ABC) Tcdb:3.A.1.208.2, encoded by ABCC2. PMID 14716480, 15209530, 15297262.
- Chenodeoxycholate [cytosol] <-> Chenodeoxycholate [endoplasmic reticulum]. Facilitated Diffusion, no gene assigned. PMID 15975683.
- PAPS + Chenodeoxycholate -> H+ + PAP + sulfochenodeoxycholate in the cytosol. Formation of Sulfochenodeoxycholate, encoded by SULT2A1. PMID 19131563, 16949895.
- ATP [cytosol] + H2O [cytosol] + sulfochenodeoxycholate [cytosol] -> ADP [cytosol] + H+ [cytosol] + Pi [cytosol] + sulfochenodeoxycholate [extracellular]. Transport of Bile Acid, Sulfochenodeoxycholate, Active Transport, encoded by ABCC2 or ABCG2 or ABCC4. PMID 19498215.
- reverse triiodthyronine [cytosol] <-> reverse triiodthyronine [extracellular]. HMR_6257, encoded by SLCO4A1. PMID 12883891, 12856180, 11023036, 1554704, 18021224, 4553030, 793184, 8725559, 8781017, 12739169.
- 2 chloride [extracellular] + Na+ [extracellular] + NH4+ [extracellular] -> 2 chloride [cytosol] + Na+ [cytosol] + NH4+ [cytosol]. HMR_6526, encoded by SLC12A2.
- chloride [extracellular] + NH4+ [extracellular] -> chloride [cytosol] + NH4+ [cytosol]. HMR_6527, encoded by SLC12A7 or SLC12A4 or SLC12A6.
- 2 chloride [extracellular] + hydroxide [cytosol] -> 2 chloride [cytosol] + hydroxide [extracellular]. HMR_6533, encoded by SLC26A6.
- 5-formyl-THF [cytosol] + hydroxide [extracellular] <-> 5-formyl-THF [extracellular] + hydroxide [cytosol]. HMR_7682, encoded by SLC19A1. PMID 9602167.
- 5-formyl-THF [extracellular] + H2O [cytosol] <-> 5-formyl-THF [cytosol] + H2O [extracellular]. 5-Formyltetrahydrofolate Transport via Anion Exchange, encoded by SLC19A1. PMID 11375437, 14770311.
- 5-methyl-THF [cytosol] + hydroxide [extracellular] <-> 5-methyl-THF [extracellular] + hydroxide [cytosol]. HMR_7683, encoded by SLC19A1. PMID 9602167.
- 5-methyl-THF [extracellular] + H2O [cytosol] <-> 5-methyl-THF [cytosol] + H2O [extracellular]. 5-Methyltetrahydrofolate Transport via Anion Exchange, encoded by SLC19A1. PMID 11375437, 14770311.
- folate [cytosol] + hydroxide [extracellular] <-> folate [extracellular] + hydroxide [cytosol]. HMR_7684, encoded by SLC19A1. PMID 9602167.
- folate [extracellular] + H2O [cytosol] <-> folate [cytosol] + H2O [extracellular]. Folate Transport via Anion Antiport (EC 3.1.3.11), encoded by SLC19A1. PMID 11375437, 14770311.
- folate [cytosol] -> folate [mitochondria]. HMR_5006, no gene assigned. PMID 14739191, 14977409, 14998787, 16109384, 16171773, 16750224.
- ATP [cytosol] + folate [cytosol] + H2O [cytosol] -> ADP [cytosol] + folate [extracellular] + H+ [cytosol] + Pi [cytosol]. Folate Transport by ABCa11, encoded by ABCB4 or ABCC2 or ABCC1 or ABCC5 or ABCG2 or ABCC4.
- folate [extracellular] + H+ [extracellular] -> folate [cytosol] + H+ [cytosol]. Transport of Folate, encoded by SLC46A1. PMID 19762432.
- hydroxide [extracellular] + THF [cytosol] <-> hydroxide [cytosol] + THF [extracellular]. HMR_7685, encoded by SLC19A1. PMID 9602167.
- hydroxide [cytosol] + thiamin-P [extracellular] <-> hydroxide [extracellular] + thiamin-P [cytosol]. HMR_7686, encoded by SLC19A1. PMID 9602167.
- 3 hydroxide [extracellular] + thiamin-PPP [cytosol] -> 3 hydroxide [cytosol] + thiamin-PPP [extracellular]. HMR_7687, encoded by SLC19A1. PMID 9602167.
- 20alpha-hydroxy-4-pregnen-3-one [extracellular] + hydroxide [cytosol] <-> 20alpha-hydroxy-4-pregnen-3-one [cytosol] + hydroxide [extracellular]. Hydroxyprogesterone Transport, Antiport, encoded by SLC19A1. PMID 17687501.
- hydroxide [cytosol] + 5,10-methylene-THF [extracellular] <-> 5,10-methylene-THF [cytosol] + hydroxide [extracellular]. Transport by Rfc into Extracellular Space, encoded by SLC19A1. PMID 12852262.
- 5,10-methylene-THF [cytosol] + ATP [cytosol] + H2O [cytosol] -> ADP [cytosol] + H+ [cytosol] + Pi [cytosol] + 5,10-methylene-THF [extracellular]. Transport by ABCa11 into Extracellular Space, encoded by ABCB4 or ABCC2 or ABCC1 or ABCC5 or ABCG2 or ABCC4. PMID 21568705.
- H+ [extracellular] + 5,10-methylene-THF [extracellular] -> 5,10-methylene-THF [cytosol] + H+ [cytosol]. Transport by Pcet into Extracellular Space, encoded by SLC46A1. PMID 24653705, 23609145.
- H2O [cytosol] + thiamin-P [extracellular] <-> H2O [extracellular] + thiamin-P [cytosol]. Thiamine Monophosphate Transport in via Anion Antiport, encoded by SLC19A1. PMID 10542220, 14770311.
- H2O [cytosol] + THF [extracellular] <-> H2O [extracellular] + THF [cytosol]. Tetrahydrofolate Transport via Anion Antiport, encoded by SLC19A1. PMID 11375437, 14770311.
- beta-alanine [extracellular] + chloride [extracellular] + 2 Na+ [extracellular] -> beta-alanine [cytosol] + chloride [cytosol] + 2 Na+ [cytosol]. HMR_9601, encoded by SLC6A6 or SLC6A14.
- beta-alanine [cytosol] <-> beta-alanine [mitochondria]. HMR_4953, no gene assigned. PMID 10721894, 11787643, 12269802, 12504794, 16955229, 17401668, 18599538, 3132542, 487087, 551321, 6418146, 7731061, 8010975, 8382624, 8654117, 8899554, 911815, 917262.
- beta-alanine [extracellular] + 2 chloride [extracellular] + 3 Na+ [extracellular] -> beta-alanine [cytosol] + 2 chloride [cytosol] + 3 Na+ [cytosol]. HMR 9602, encoded by SLC6A12.
- betaine [extracellular] + 2 chloride [extracellular] + 3 Na+ [extracellular] -> betaine [cytosol] + 2 chloride [cytosol] + 3 Na+ [cytosol]. HMR 9603, encoded by SLC6A12.
- 4-aminobutyrate [extracellular] + 2 chloride [extracellular] + 3 Na+ [extracellular] -> 4-aminobutyrate [cytosol] + 2 chloride [cytosol] + 3 Na+ [cytosol]. HMR 9604, encoded by SLC6A12.
- 2 chloride [extracellular] + H2O [cytosol] -> 2 chloride [cytosol] + H2O [extracellular]. Chloride Transport via Hydroxide Antiport (2:1) (EC 2.7.3.2), encoded by SLC26A6. PMID 12759755.
- chloride [extracellular] + Na+ [extracellular] + taurine [extracellular] -> chloride [cytosol] + Na+ [cytosol] + taurine [cytosol]. Neurotransmitter:Sodium Symporter (Nss) Tcdb:2.A.22.3.3 (EC 2.3.1.86), encoded by SLC6A6. PMID 12719981.
- Na+ [extracellular] + pantothenate [extracellular] -> Na+ [cytosol] + pantothenate [cytosol]. HMR_4721, encoded by SLC5A6. PMID 10334869, 12603856, 17024033, 9516450.
- adenine [cytosol] <-> adenine [extracellular]. HMR_4847, encoded by SLC29A2. PMID 12838422, 168203, 3728675, 8438778, 12006583, 14747464, 16595656, 17187757, 17279066, 6778226, 7479738, 7419607, 1260500.
- hypoxanthine [cytosol] <-> hypoxanthine [extracellular]. HMR_4848, encoded by SLC29A2. PMID 12838422, 168203, 3728675, 8438778, 12006583, 14747464, 16595656, 17187757, 17279066, 6778226, 7479738, 7419607, 1260500.
- galactose [cytosol] <-> galactose [extracellular]. HMR_4858, encoded by SLC2A3 or SLC2A1 or SLC2A8 or SLC2A10. PMID 11780753, 11882499, 12750891, 16669350, 1701966, 3399500.
- NH3 [cytosol] <-> NH3 [extracellular]. HMR_4873, encoded by RHAG. PMID 3888072.
- uracil [cytosol] <-> uracil [extracellular]. HMR_4882, encoded by SLC29A2. PMID 12838422, 168203, 3728675, 8438778, 12006583, 14747464, 16595656, 17187757, 17279066, 6778226, 7479738, 7419607, 1260500.
- H2O [cytosol] <-> H2O [extracellular]. HMR_4885, encoded by AQP3 or AQP1 or AQP7B. PMID 3888072, 4684694.
- O2 [cytosol] <-> O2 [extracellular]. HMR_4896, no gene assigned.
- 3 Na+ [extracellular] + 2 Pi [extracellular] -> 3 Na+ [cytosol] + 2 Pi [cytosol]. HMR_4911, encoded by SLC20A1 or SLC20A2.
- 2 Na+ [extracellular] + Pi [extracellular] -> 2 Na+ [cytosol] + Pi [cytosol]. HMR_4912, encoded by SLC20A1 or SLC20A2.
- CO2 [cytosol] <-> CO2 [extracellular]. HMR_4919, no gene assigned. PMID 3888072, 911815.
- 3 Na+ [extracellular] + succinate [extracellular] -> 3 Na+ [cytosol] + succinate [cytosol]. HMR_4938, encoded by SLC13A3. PMID 12739168, 12915942.
- UTP [cytosol] <-> UTP [extracellular]. HMR_4947, no gene assigned. PMID 179827, 9305892.
- choline [cytosol] <-> choline [extracellular]. HMR_4954, encoded by SLC44A1 or SLC44A2 or SLC44A3 or SLC22A5. PMID 16636297, 18632827, 8707261.
- mannose [cytosol] <-> mannose [extracellular]. HMR_4973, encoded by SLC2A3 or SLC2A1. PMID 12750891.
- thymine [cytosol] <-> thymine [extracellular]. HMR_4980, encoded by SLC29A2. PMID 12838422, 168203, 3728675, 8438778, 12006583, 14747464, 16595656, 17187757, 17279066, 6778226, 7479738, 7419607, 1260500.
- guanine [cytosol] <-> guanine [extracellular]. HMR_4985, encoded by SLC29A2. PMID 12838422, 168203, 3728675, 8438778, 12006583, 14747464, 16595656, 17187757, 17279066, 6778226, 7479738, 7419607, 1260500.
- glucosamine [extracellular] -> glucosamine [cytosol]. HMR_4996, encoded by SLC2A1. PMID 12750891.
- ethanol [cytosol] <-> ethanol [extracellular]. HMR_5000, no gene assigned.
- cytidine [cytosol] <-> cytidine [extracellular]. HMR_5003, encoded by SLC29A1 or SLC29A2. PMID 12838422, 12006583, 14747464, 16595656, 17187757, 17279066, 7479738.
- deoxyuridine [cytosol] <-> deoxyuridine [extracellular]. HMR_5008, encoded by SLC29A1 or SLC29A2. PMID 12838422, 12006583, 14747464, 16595656, 17187757, 17279066, 7479738.
- pyridoxamine [cytosol] <-> pyridoxamine [extracellular]. HMR_5010, no gene assigned. PMID 14977409.
- ascorbate [extracellular] + Na+ [extracellular] -> ascorbate [cytosol] + Na+ [cytosol]. HMR_5021, encoded by SLC23A2. PMID 14977409.
- adenosine [cytosol] <-> adenosine [extracellular]. HMR_5032, encoded by SLC29A1 or SLC29A2. PMID 12838422, 12006583, 14747464, 16595656, 17187757, 17279066, 7479738.
- adenosine [cytosol] + inosine [extracellular] <-> adenosine [extracellular] + inosine [cytosol]. HMR_4844 (EC 2.3.1.85), encoded by FASN. PMID 1550832, 8438778.
- inosine [cytosol] <-> inosine [extracellular]. HMR_5042, encoded by SLC29A1 or SLC29A2. PMID 12838422, 12006583, 14747464, 16595656, 17187757, 17279066, 7479738.
- thymidine [cytosol] <-> thymidine [extracellular]. HMR_5034, encoded by SLC29A1 or SLC29A2. PMID 12838422, 12006583, 14747464, 16595656, 17187757, 17279066, 7479738.
- uridine [cytosol] <-> uridine [extracellular]. HMR_5035, encoded by SLC29A1 or SLC29A2. PMID 12838422, 12006583, 14747464, 16595656, 17187757, 17279066, 7479738.
- apoA1 [cytosol] <-> apoA1 [extracellular]. HMR_5206, no gene assigned. PMID 15976321, 16680030.
- apoA1 [extracellular] -> apoA1 [lysosome]. HMR_5204, no gene assigned. PMID 12006608.
- LDL remnant [extracellular] -> LDL remnant [lysosome]. HMR_5237, no gene assigned.
- chylomicron remnant [extracellular] -> chylomicron remnant [lysosome]. HMR_5246, encoded by LDLR.
- methanol [cytosol] <-> methanol [extracellular]. HMR_5296, no gene assigned.
- ATP [cytosol] <-> ATP [extracellular]. HMR_5303, no gene assigned. PMID 10913128, 11147574, 11557556, 12269403, 14613890, 15210701, 15958381, 17124168, 179827, 18697206, 3031070, 3244197, 9305892.
- aspartate [extracellular] + Na+ [extracellular] -> aspartate [cytosol] + Na+ [cytosol]. HMR_5328, encoded by SLC1A3 or SLC25A20. PMID 10823827.
- 3-sulfinoalanine [cytosol] + aspartate [mitochondria] <-> 3-sulfinoalanine [mitochondria] + aspartate [cytosol]. HMR_3863, encoded by SLC25A13 or SLC25A12.
- 3-sulfinoalanine [mitochondria] + glutamate [cytosol] + H+ [inner mitochondria] -> 3-sulfinoalanine [cytosol] + glutamate [mitochondria] + H+ [mitochondria]. HMR 3864, encoded by SLC25A13 or SLC25A12.
- H+ [extracellular] + Pi [extracellular] -> H+ [cytosol] + Pi [cytosol]. HMR_5413, encoded by SLC20A1 or SLC20A2.
- H+ [cytosol] + Na+ [extracellular] -> H+ [extracellular] + Na+ [cytosol]. HMR_5430, encoded by SLC9A1 or SLC9A5.
- ATP [cytosol] + glutathionyl-leukotriene C4 [cytosol] + H2O [cytosol] -> ADP [cytosol] + glutathionyl-leukotriene C4 [extracellular] + Pi [cytosol]. HMR_5443, encoded by ABCC5.
- ATP [cytosol] + H2O [cytosol] + S-glutathionyl-2-4-dinitrobenzene [cytosol] -> ADP [cytosol] + Pi [cytosol] + S-glutathionyl-2-4-dinitrobenzene [extracellular]. HMR_5444, encoded by ABCC5.
- ATP [cytosol] + H2O [cytosol] + S-glutathionyl-ethacrynic acid [cytosol] -> ADP [cytosol] + Pi [cytosol] + S-glutathionyl-ethacrynic acid [extracellular]. HMR_5445, encoded by ABCC5.
- aspartate [extracellular] + H+ [extracellular] + K+ [cytosol] + 3 Na+ [extracellular] -> aspartate [cytosol] + H+ [cytosol] + K+ [extracellular] + 3 Na+ [cytosol]. HMR_5447, encoded by SLC1A3. PMID 14530974.
- 2 Na+ [extracellular] + taurine [extracellular] -> 2 Na+ [cytosol] + taurine [cytosol]. HMR_5451, encoded by SLC6A6.
- Fe2+ [extracellular] + H+ [extracellular] -> Fe2+ [cytosol] + H+ [cytosol]. HMR_5987, encoded by SLC11A2. PMID 14530970.
- Fe2+ [cytosol] -> Fe2+ [mitochondria]. HMR_5420, encoded by SLC25A37 or SLC25A28.
- citrate [extracellular] + 3 Na+ [extracellular] -> citrate [cytosol] + 3 Na+ [cytosol]. HMR_5996, encoded by SLC7A6 or SLC13A3. PMID 12739168, 12915942.
- H+ [extracellular] + thiamin [extracellular] -> H+ [cytosol] + thiamin [cytosol]. HMR_6059, encoded by SLC19A2 or SLC19A3. PMID 14770311.
- H+ [cytosol] + thiamin [extracellular] <-> H+ [extracellular] + thiamin [cytosol]. Thiamine Transport in via Proton Antiport, encoded by SLC19A2 or SLC19A3.
- noradrenaline [cytosol] <-> noradrenaline [extracellular]. HMR_6241, encoded by SLC29A4. PMID 12883891.
- serotonin [cytosol] <-> serotonin [extracellular]. HMR_6243, encoded by SLC29A4. PMID 12883891.
- dehydroepiandrosterone sulfate [extracellular] -> dehydroepiandrosterone sulfate [cytosol]. HMR_6249, encoded by SLCO2B1. PMID 12883891, 12856180, 11023036, 1554704, 18021224, 4553030, 793184, 8725559, 8781017, 12739169.
- dehydroepiandrosterone sulfate [cytosol] <-> dehydroepiandrosterone sulfate [endoplasmic reticulum]. HMR_7951, no gene assigned.
- ascorbate [extracellular] + 2 Na+ [extracellular] -> ascorbate [cytosol] + 2 Na+ [cytosol]. HMR_6275, encoded by SLC23A2. PMID 12845532.
- deoxyguanosine [cytosol] <-> deoxyguanosine [extracellular]. HMR_6366, encoded by SLC29A1 or SLC29A2. PMID 12838422, 12006583, 14747464, 16595656, 17187757, 17279066, 7479738.
- deoxyadenosine [cytosol] <-> deoxyadenosine [extracellular]. HMR_6367, encoded by SLC29A1 or SLC29A2. PMID 12838422, 12006583, 14747464, 16595656, 17187757, 17279066, 7479738.
- deoxycytidine [cytosol] <-> deoxycytidine [extracellular]. HMR_6368, encoded by SLC29A1 or SLC29A2. PMID 12838422, 12006583, 14747464, 16595656, 17187757, 17279066, 7479738.
- deoxyinosine [cytosol] -> deoxyinosine [extracellular]. HMR_6369, encoded by SLC29A1 or SLC29A2. PMID 12838422, 12006583, 14747464, 16595656, 17187757, 17279066, 7479738.
- ATP [cytosol] + H2O [cytosol] + lipoic acid [extracellular] + 2 Na+ [extracellular] -> ADP [cytosol] + lipoic acid [cytosol] + 2 Na+ [cytosol] + Pi [cytosol]. HMR_6406, encoded by SLC5A6. PMID 16415531.
- alpha-tocotrienol [cytosol] <-> alpha-tocotrienol [extracellular]. HMR_6424, no gene assigned.
- gamma-tocotrienol [extracellular] -> gamma-tocotrienol [cytosol]. HMR_6439, no gene assigned.
- gamma-tocopherol [cytosol] <-> gamma-tocopherol [extracellular]. HMR_6462, no gene assigned.
- alpha-tocopherol [cytosol] <-> alpha-tocopherol [extracellular]. HMR_6474, encoded by NPC1L1 and SCARB1.
- FAD [cytosol] <-> FAD [extracellular]. HMR_6512, encoded by MTREX or PHPT1 or MTMR1 or PLPP1 or TRNT1 or MTMR2 or SGPP1 or MTMR6 or PLPP2 or PLPP3. PMID 14977409, 17466261.
- hydrogen-cyanide [cytosol] <-> hydrogen-cyanide [extracellular]. HMR_6516, no gene assigned.
- benzo[a]pyrene [extracellular] -> benzo[a]pyrene [cytosol]. HMR_7109, no gene assigned.
- naphthalene [extracellular] -> naphthalene [cytosol]. HMR_7111, no gene assigned.
- aflatoxin B1 [extracellular] -> aflatoxin B1 [cytosol]. HMR_7113, no gene assigned.
- trichloroethene [extracellular] -> trichloroethene [cytosol]. HMR_7115, no gene assigned.
- bromobenzene [extracellular] -> bromobenzene [cytosol]. HMR_7117, no gene assigned.
- 7,12-dimethylbenz[a]anthracene [extracellular] -> 7,12-dimethylbenz[a]anthracene [cytosol]. HMR_7119, no gene assigned.
- 4-(n-nitrosomethylamino)-1-(3-pyridyl)-1-butanone [extracellular] -> 4-(n-nitrosomethylamino)-1-(3-pyridyl)-1-butanone [cytosol]. HMR_7121, no gene assigned.
- 1-nitronaphthalene [extracellular] -> 1-nitronaphthalene [cytosol]. HMR_7123, no gene assigned.
- 1,1-dichloroethylene [extracellular] -> 1,1-dichloroethylene [cytosol]. HMR_7125, no gene assigned.
- 1,2-dibromoethane [extracellular] -> 1,2-dibromoethane [cytosol]. HMR_7127, no gene assigned.
- chondroitin sulfate A (GalNAc4S-GlcA) proteoglycan [Golgi apparatus] -> chondroitin sulfate A (GalNAc4S-GlcA) proteoglycan [extracellular]. HMR_7499, encoded by SLC29A2.
- chondroitin sulfate A (GalNAc4S-GlcA) proteoglycan [extracellular] -> chondroitin sulfate A (GalNAc4S-GlcA) proteoglycan [lysosome]. HMR_7500, no gene assigned.
- UDP-glucuronate [cytosol] + UDP-N-acetylglucosamine [cytosol] -> hyaluronan biosynthesis, precursor 1 [extracellular] + 2 UDP [cytosol]. HMR_7568 (EC 2.4.1.212), encoded by HAS2.
- hyaluronan biosynthesis, precursor 1 [extracellular] + UDP-glucuronate [cytosol] + UDP-N-acetylglucosamine [cytosol] -> hyaluronate [extracellular] + 2 UDP [cytosol]. HMR_7569 (EC 2.4.1.212), encoded by HAS2.
- hyaluronate [extracellular] -> hyaluronate [lysosome]. HMR_7570, no gene assigned.
- 2 ATP [cytosol] + 2 H2O [cytosol] + 3 histamine [cytosol] -> 2 ADP [cytosol] + 3 histamine [extracellular] + 2 Pi [cytosol]. HMR_7633, encoded by SLC18A2.
- histamine + SAM -> H+ + SAH + N-methylhistamine in the extracellular. S-Adenosyl-L-Methionine:Histamine N-Tele-Methyltransferase, Extracellular, encoded by HNMT. PMID 12358773.
- 3 5-hydroxy-L-tryptophan [cytosol] + 2 ATP [cytosol] + 2 H2O [cytosol] -> 3 5-hydroxy-L-tryptophan [extracellular] + 2 ADP [cytosol] + 2 Pi [cytosol]. HMR_7634, encoded by SLC18A2.
- 3 adrenaline [cytosol] + 2 ATP [cytosol] + 2 H2O [cytosol] -> 2 ADP [cytosol] + 3 adrenaline [extracellular] + 2 Pi [cytosol]. HMR_7635, encoded by SLC18A2.
- adrenaline [cytosol] <-> adrenaline [extracellular]. HMR_9192, encoded by SLC29A4.
- 2 ATP [cytosol] + 3 dopamine [cytosol] + 2 H2O [cytosol] -> 2 ADP [cytosol] + 3 dopamine [extracellular] + 2 Pi [cytosol]. HMR_7636, encoded by SLC18A2.
- 2 ATP [cytosol] + 2 H2O [cytosol] + 3 noradrenaline [cytosol] -> 2 ADP [cytosol] + 3 noradrenaline [extracellular] + 2 Pi [cytosol]. HMR_7637, encoded by SLC18A2.
- D-aspartate [extracellular] + H+ [extracellular] + K+ [cytosol] + 3 Na+ [extracellular] -> D-aspartate [cytosol] + H+ [cytosol] + K+ [extracellular] + 3 Na+ [cytosol]. HMR_7639, encoded by SLC1A3.
- D-aspartate [cytosol] <-> D-aspartate [peroxisome]. HMR_7640, no gene assigned.
- D-alanine [extracellular] + H+ [extracellular] -> D-alanine [cytosol] + H+ [cytosol]. HMR_7645, encoded by SLC36A1.
- D-alanine [cytosol] -> D-alanine [peroxisome]. HMR_7646, encoded by SLC36A1.
- biotin [extracellular] + H+ [extracellular] -> biotin [cytosol] + H+ [cytosol]. HMR_7666, encoded by SLC16A1.
- ATP [cytosol] + biotin [extracellular] + H2O [cytosol] + 2 Na+ [extracellular] -> ADP [cytosol] + biotin [cytosol] + 2 Na+ [cytosol] + Pi [cytosol]. HMR_7667, encoded by SLC5A6.
- PNP [cytosol] <-> PNP [extracellular]. HMR_7690, no gene assigned.
- ATP [cytosol] + cAMP [cytosol] + H2O [cytosol] -> ADP [cytosol] + cAMP [extracellular] + Pi [cytosol]. HMR_7691, encoded by ABCC5 or ABCC4.
- ATP [cytosol] + cGMP [cytosol] + H2O [cytosol] -> ADP [cytosol] + cGMP [extracellular] + Pi [cytosol]. HMR_7692, encoded by ABCC5 or ABCC4.
- heme [cytosol] <-> heme [extracellular]. HMR_7735, encoded by SLC46A1. PMID 17129779.
- ethanolamine [cytosol] <-> ethanolamine [extracellular]. HMR_7896, no gene assigned.
- ITP [cytosol] <-> ITP [extracellular]. HMR 7898, no gene assigned.
- dITP [cytosol] <-> dITP [extracellular]. HMR 7900, no gene assigned.
- Na+ [extracellular] + selenate [extracellular] -> Na+ [cytosol] + selenate [cytosol]. HMR_7904, encoded by SLC13A1.
- androsterone-glucuronide [cytosol] + ATP [cytosol] + H2O [cytosol] -> ADP [cytosol] + androsterone-glucuronide [extracellular] + Pi [cytosol]. HMR_7967, encoded by ABCC1.
- ATP [cytosol] + etiocholan-3alpha-ol-17-one 3-glucuronide [cytosol] + H2O [cytosol] -> ADP [cytosol] + etiocholan-3alpha-ol-17-one 3-glucuronide [extracellular] + Pi [cytosol]. HMR_7982, encoded by ABCC1.
- 16-glucuronide-estriol [cytosol] + ATP [cytosol] + H2O [cytosol] -> 16-glucuronide-estriol [extracellular] + ADP [cytosol] + Pi [cytosol]. HMR_7986, encoded by ABCC1.
- 5alpha-dihydrotestosterone-glucuronide [cytosol] + ATP [cytosol] + H2O [cytosol] -> 5alpha-dihydrotestosterone-glucuronide [extracellular] + ADP [cytosol] + Pi [cytosol]. HMR_7990, encoded by ABCC1.
- vitamin D2 [cytosol] <-> vitamin D2 [extracellular]. HMR_7994, no gene assigned.
- digalactosylceramidesulfate [cytosol] <-> digalactosylceramidesulfate [extracellular]. HMR_8214, no gene assigned.
- acetyl-CoA [cytosol] <-> acetyl-CoA [Golgi apparatus]. HMR_8225, encoded by SLC33A1.
- L-arabinose [cytosol] <-> L-arabinose [extracellular]. HMR_8340, no gene assigned.
- 4-aminobutyrate [extracellular] + H+ [extracellular] -> 4-aminobutyrate [cytosol] + H+ [cytosol]. HMR_8354, encoded by SLC36A1.
- chitin-component [cytosol] <-> chitin-component [extracellular]. HMR 8374, no gene assigned.
- maltodecaose [cytosol] <-> maltodecaose [extracellular]. HMR 8567, no gene assigned.
- maltose [cytosol] <-> maltose [extracellular]. HMR_8586, encoded by SLC2A3.
- aquacob(III)alamin [extracellular] -> aquacob(III)alamin [cytosol]. HMR_8612, no gene assigned.
- ATP [cytosol] + bilirubin-monoglucuronoside [cytosol] + H2O [cytosol] -> ADP [cytosol] + bilirubin-monoglucuronoside [extracellular] + Pi [cytosol]. HMR_8633, encoded by ABCC1.
- cytosine [cytosol] <-> cytosine [extracellular]. HMR_8636, encoded by SLC29A2.
- D-tagatose [extracellular] -> D-tagatose [cytosol]. HMR_8760, no gene assigned.
- dehydroascorbic acid [cytosol] <-> dehydroascorbic acid [extracellular]. HMR_8846, encoded by SLC2A3 or SLC2A1.
- ATP [cytosol] + H2O [cytosol] + testosterone glucuronide [cytosol] -> ADP [cytosol] + Pi [cytosol] + testosterone glucuronide [extracellular]. HMR_8850, encoded by ABCC1.
- 16-hydroxyhexadecanoic acid [cytosol] <-> 16-hydroxyhexadecanoic acid [extracellular]. HMR_8865, no gene assigned.
- D-xylose [cytosol] <-> D-xylose [extracellular]. HMR_8867, encoded by SLC2A3.
- betaine [extracellular] + 2 Na+ [extracellular] -> betaine [cytosol] + 2 Na+ [cytosol]. HMR_8889, encoded by SLC6A12.
- Na+ [extracellular] + NH3 [cytosol] -> Na+ [cytosol] + NH3 [extracellular]. HMR_8925, encoded by SLC9A1.
- ATP [cytosol] + H2O [cytosol] + 2 Na+ [extracellular] + pantothenate [extracellular] -> ADP [cytosol] + 2 Na+ [cytosol] + pantothenate [cytosol] + Pi [cytosol]. HMR_8930, encoded by SLC5A6.
- XTP [cytosol] <-> XTP [extracellular]. HMR_9173, no gene assigned.
- etiocholanolone [cytosol] <-> etiocholanolone [extracellular]. HMR 9178, no gene assigned.
- ADP-glucose [cytosol] <-> ADP-glucose [extracellular]. HMR_9183, no gene assigned.
- ADP-mannose [cytosol] <-> ADP-mannose [extracellular]. HMR 9184, no gene assigned.
- hyodeoxycholate [cytosol] <-> hyodeoxycholate [extracellular]. HMR 9188, no gene assigned.
- 2 Na+ [extracellular] + pantothenate [extracellular] -> 2 Na+ [cytosol] + pantothenate [cytosol]. HMR_9607, encoded by SLC5A6.
- lipoic acid [extracellular] + 2 Na+ [extracellular] -> lipoic acid [cytosol] + 2 Na+ [cytosol]. HMR 9608, encoded by SLC5A6.
- biotin [extracellular] + 2 Na+ [extracellular] -> biotin [cytosol] + 2 Na+ [cytosol]. HMR 9609, encoded by SLC5A6.
- coproporphyrin III [cytosol] <-> coproporphyrin III [extracellular]. HMR_9650, no gene assigned.
- D-glucitol [cytosol] <-> D-glucitol [extracellular]. HMR_4312, encoded by ARCN1 or COPE or COPA or COPB1 or COPG2 or COPG1 or COPB2.
- hexanoyl-CoA [cytosol] <-> hexanoyl-CoA [mitochondria]. HMR_0169, encoded by DBI.
- acyl-CoA-CL pool [cytosol] -> acyl-CoA-CL pool [mitochondria]. HMR_0578, no gene assigned. PMID 1550861.
- 5(S)-HPETE [cytosol] <-> 5(S)-HPETE [mitochondria]. HMR 0962, no gene assigned.
- 5-oxo-6-trans-LTB4 [cytosol] <-> 5-oxo-6-trans-LTB4 [mitochondria]. HMR_1145, no gene assigned.
- 20-COOH-10,11-dihydro-LTB4 [cytosol] <-> 20-COOH-10,11-dihydro-LTB4 [mitochondria]. HMR 1243, no gene assigned.
- 5beta-cholestan-3alpha,7alpha,12alpha-triol [cytosol] <-> 5beta-cholestan-3alpha,7alpha,12alpha-triol [mitochondria]. HMR_1602, no gene assigned. PMID 12543708.
- cholesterol-STAR [cytosol] <-> cholesterol-STAR [mitochondria]. HMR_1925, no gene assigned.
- pregnenolone [cytosol] <-> pregnenolone [mitochondria]. HMR_1936, no gene assigned.
- vitamin D3 [cytosol] + H+ [inner mitochondria] -> H+ [mitochondria] + vitamin D3 [mitochondria]. HMR_2116, encoded by FOSL1.
- 2-methyl-3-oxopropanoate [cytosol] <-> 2-methyl-3-oxopropanoate [mitochondria]. HMR_3762, no gene assigned.
- L-glutamate 5-semialdehyde [cytosol] <-> L-glutamate 5-semialdehyde [mitochondria]. HMR_3818, no gene assigned.
- nicotinamide D-ribonucleotide [cytosol] <-> nicotinamide D-ribonucleotide [mitochondria]. HMR 4266, no gene assigned.
- pantetheine [cytosol] <-> pantetheine [mitochondria]. HMR_4720, no gene assigned.
- N-pantothenoylcysteine [cytosol] <-> N-pantothenoylcysteine [mitochondria]. HMR_4729, no gene assigned.
- 5-aminolevulinate [cytosol] <-> 5-aminolevulinate [mitochondria]. HMR_4743, no gene assigned.
- protoporphyrinogen IX [cytosol] -> protoporphyrinogen IX [mitochondria]. HMR_4754, encoded by ABCB6.
- protoporphyrin [cytosol] <-> protoporphyrin [mitochondria]. HMR 4756, encoded by ABCB6.
- heme [cytosol] <-> heme [mitochondria]. HMR_4760, encoded by ABCB6. PMID 17785948.
- GDP [cytosol] + GTP [mitochondria] <-> GDP [mitochondria] + GTP [cytosol]. HMR_4843, encoded by ALDH1A3. PMID 11078702.
- CoA [cytosol] <-> CoA [mitochondria]. HMR_4914, encoded by SLC25A16. PMID 14598172.
- thymine [cytosol] -> thymine [mitochondria]. HMR_4979, no gene assigned. PMID 12838422, 168203, 3728675, 8438778, 12006583, 14747464, 16595656, 17187757, 17279066, 6778226, 7479738, 7419607, 1260500.
- deoxyguanosine [cytosol] -> deoxyguanosine [mitochondria]. HMR_4997, encoded by SLC29A1 or SLC29A2. PMID 12006583, 16595656, 17187757, 3566277.
- NH4+ [cytosol] <-> NH4+ [mitochondria]. HMR_5022, encoded by RHCG.
- adenosine [cytosol] <-> adenosine [mitochondria]. HMR_5031, encoded by SLC29A1. PMID 12838422, 12006583, 14747464, 16595656, 17187757, 17279066, 7479738.
- thymidine [cytosol] <-> thymidine [mitochondria]. HMR_5033, encoded by SLC29A1. PMID 12838422, 12006583, 14747464, 16595656, 17187757, 17279066, 7479738.
- guanosine [mitochondria] -> guanosine [cytosol]. HMR_5036, encoded by SLC29A1. PMID 12838422, 12006583, 14747464, 16595656, 17187757, 17279066, 7479738.
- guanosine [cytosol] <-> guanosine [extracellular]. HMR_5037, encoded by SLC29A1 or SLC29A2. PMID 12838422, 12006583, 14747464, 16595656, 17187757, 17279066, 7479738.
- guanosine [cytosol] <-> guanosine [lysosome]. HMR_7729, encoded by SLC29A3.
- Pi [cytosol] + H+ [inner mitochondria] -> H+ [mitochondria] + Pi [mitochondria]. HMR_5043, encoded by SLC25A3. PMID 14598172, 18406340, 2670944, 8132483.
- mitoApo-[ACP] [cytosol] -> mitoApo-[ACP] [mitochondria]. HMR_5222, no gene assigned.
- STAR [mitochondria] -> STAR [cytosol]. HMR_5225, no gene assigned.
- apocytochrome-C [cytosol] <-> apocytochrome-C [mitochondria]. HMR_5227, no gene assigned.
- ADP [cytosol] + ATP [mitochondria] <-> ADP [mitochondria] + ATP [cytosol]. HMR_6328, encoded by SLC25A5 or SLC25A4 or ENSG00000169100. PMID 1459, 18406340, 8132483, 14598172.
- ATP [mitochondria] + dATP [cytosol] -> ATP [cytosol] + dATP [mitochondria]. HMR_6338, encoded by SLC25A19. PMID 14598172.
- ATP [mitochondria] + dGTP [cytosol] -> ATP [cytosol] + dGTP [mitochondria]. HMR_6339, encoded by SLC25A19. PMID 14598172.
- ATP [mitochondria] + dUTP [cytosol] -> ATP [cytosol] + dUTP [mitochondria]. HMR_6340, encoded by SLC25A19. PMID 14598172.
- ADP [mitochondria] + dATP [cytosol] -> ADP [cytosol] + dATP [mitochondria]. HMR_6341, encoded by SLC25A19. PMID 14598172.
- ADP [mitochondria] + dGTP [cytosol] -> ADP [cytosol] + dGTP [mitochondria]. HMR_6342, encoded by SLC25A19. PMID 14598172.
- ADP [mitochondria] + dUTP [cytosol] -> ADP [cytosol] + dUTP [mitochondria]. HMR_6343, encoded by SLC25A19. PMID 14598172.
- Pi [mitochondria] + sn-glycerol-3-phosphate [cytosol] -> Pi [cytosol] + sn-glycerol-3-phosphate [mitochondria]. HMR_6389, encoded by SLC37A1. PMID 12811562.
- 13-carboxy-alpha-tocotrienol [cytosol] -> 13-carboxy-alpha-tocotrienol [mitochondria]. HMR_6431, no gene assigned.
- 3-carboxy-alpha-chromanol [cytosol] <-> 3-carboxy-alpha-chromanol [mitochondria]. HMR_6438, no gene assigned.
- 13-carboxy-gamma-tocotrienol [cytosol] -> 13-carboxy-gamma-tocotrienol [mitochondria]. HMR_6446, no gene assigned.
- gamma-carboxyethyl-hydroxychroman [mitochondria] -> gamma-carboxyethyl-hydroxychroman [cytosol]. HMR_6454, no gene assigned.
- 13-carboxy-gamma-tocopherol [cytosol] -> 13-carboxy-gamma-tocopherol [mitochondria]. HMR_6469, no gene assigned.
- 13-carboxy-alpha-tocopherol [cytosol] -> 13-carboxy-alpha-tocopherol [mitochondria]. HMR_6481, no gene assigned.
- all-trans-decaprenyl-diphosphate [cytosol] <-> all-trans-decaprenyl-diphosphate [mitochondria]. HMR_6902, no gene assigned.
- H+ [inner mitochondria] -> H+ [mitochondria]. HMR_7638, encoded by SLC25A14 or SLC25A27 or UCP2.
- uridine [cytosol] <-> uridine [mitochondria]. HMR_7719, encoded by SLC29A1.
- succinyl-CoA [cytosol] + H+ [inner mitochondria] -> H+ [mitochondria] + succinyl-CoA [mitochondria]. HMR 7757, encoded by DBI.
- choloyl-CoA [cytosol] + H+ [inner mitochondria] -> choloyl-CoA [mitochondria] + H+ [mitochondria]. HMR 7758, encoded by DBI.
- SAH [cytosol] + SAM [mitochondria] <-> SAH [mitochondria] + SAM [cytosol]. HMR_7769, encoded by SLC25A26. PMID 14674884.
- ATP [mitochondria] + dTTP [cytosol] -> ATP [cytosol] + dTTP [mitochondria]. HMR_7833, encoded by SLC25A19.
- ADP [mitochondria] + dTTP [cytosol] -> ADP [cytosol] + dTTP [mitochondria]. HMR_7834, encoded by SLC25A19.
- ADP [mitochondria] + dCTP [cytosol] -> ADP [cytosol] + dCTP [mitochondria]. HMR_7845, encoded by SLC25A19.
- ATP [mitochondria] + dCTP [cytosol] -> ATP [cytosol] + dCTP [mitochondria]. HMR_7846, encoded by SLC25A19.
- vitamin D2 [cytosol] <-> vitamin D2 [mitochondria]. HMR_7995, no gene assigned.
- (24R)-24,25-dihydroxycalciol [mitochondria] -> (24R)-24,25-dihydroxycalciol [cytosol]. HMR_8000, no gene assigned.
- L-3-amino-isobutanoate [mitochondria] -> L-3-amino-isobutanoate [cytosol]. HMR_8089, encoded by ABAT.
- acetaldehyde [cytosol] <-> acetaldehyde [mitochondria]. HMR_8356, no gene assigned.
- O2- [cytosol] <-> O2- [mitochondria]. HMR_8411, no gene assigned.
- deoxycytidine [cytosol] <-> deoxycytidine [mitochondria]. HMR_8475, encoded by SLC29A1 or SLC29A2. PMID 12838422, 12006583, 14747464, 16595656, 17187757, 17279066, 7479738.
- lactaldehyde [cytosol] <-> lactaldehyde [mitochondria]. HMR 8505, no gene assigned.
- (R)-S-lactoylglutathione [cytosol] <-> (R)-S-lactoylglutathione [mitochondria]. HMR 8510, no gene assigned.
- indole-3-acetaldehyde [cytosol] <-> indole-3-acetaldehyde [mitochondria]. HMR_8562, no gene assigned.
- cob(II)alamin [cytosol] -> cob(II)alamin [mitochondria]. HMR_8614, encoded by ENSG00000151611.
- N-acetyl-L-aspartate [mitochondria] -> N-acetyl-L-aspartate [cytosol]. HMR_8627, no gene assigned.
- hydroxypyruvate [cytosol] <-> hydroxypyruvate [mitochondria]. HMR 8776, no gene assigned.
- imidazole-4-acetaldehyde [cytosol] <-> imidazole-4-acetaldehyde [mitochondria]. HMR_8785, no gene assigned.
- leukotriene B4 [cytosol] <-> leukotriene B4 [peroxisome]. HMR 1104, no gene assigned.
- 5-oxo-6-trans-LTB4 [cytosol] <-> 5-oxo-6-trans-LTB4 [peroxisome]. HMR_1144, no gene assigned.
- 20-COOH-10,11-dihydro-LTB4 [cytosol] <-> 20-COOH-10,11-dihydro-LTB4 [peroxisome]. HMR 1242, no gene assigned.
- leukotriene E4 [cytosol] -> leukotriene E4 [peroxisome]. HMR_1286, no gene assigned.
- (R)-mevalonate [cytosol] <-> (R)-mevalonate [peroxisome]. HMR_1443, encoded by SLC16A1. PMID 17180682.
- (6Z,9Z,12Z,15Z,18Z)-tetracosapentaenoyl-CoA [cytosol] <-> (6Z,9Z,12Z,15Z,18Z)-tetracosapentaenoyl-CoA [peroxisome]. HMR_2407, encoded by ABCD1.
- (6Z,9Z,12Z,15Z,18Z,21Z)-tetracosahexaenoyl-CoA [cytosol] <-> (6Z,9Z,12Z,15Z,18Z,21Z)-tetracosahexaenoyl-CoA [peroxisome]. HMR_2509, encoded by ABCD1.
- ATP [cytosol] + H2O [cytosol] + propanoyl-CoA [cytosol] -> ADP [cytosol] + Pi [cytosol] + propanoyl-CoA [peroxisome]. HMR_3008, encoded by IDH3G or PDZD4 or ABCD1 or SLC6A8 or PNCK or DUSP9 or SSR4 or SRPK3 or BCAP31 or PLXNB3 or L1CAM. PMID 18619829.
- (13Z)-eicosenoyl-CoA [cytosol] + ATP [cytosol] + H2O [cytosol] -> (13Z)-eicosenoyl-CoA [peroxisome] + ADP [cytosol] + Pi [cytosol]. HMR_3017, encoded by IDH3G or PDZD4 or ABCD1 or SLC6A8 or PNCK or DUSP9 or SSR4 or SRPK3 or BCAP31 or PLXNB3 or L1CAM. PMID 18619829.
- tricosanoyl-CoA [cytosol] <-> tricosanoyl-CoA [peroxisome]. HMR 3018, encoded by ABCD1.
- (15Z)-tetracosenoyl-CoA [cytosol] -> (15Z)-tetracosenoyl-CoA [peroxisome]. HMR_3020, encoded by ABCD1.
- 12,15,18,21-tetracosatetraenoyl-CoA [cytosol] <-> 12,15,18,21-tetracosatetraenoyl-CoA [peroxisome]. HMR 3021, encoded by ABCD1.
- hexacosanoyl-CoA [cytosol] <-> hexacosanoyl-CoA [peroxisome]. HMR_3022, encoded by ABCD1. PMID 18757502.
- hexacosenoyl-CoA [cytosol] -> hexacosenoyl-CoA [peroxisome]. HMR 3023, encoded by ABCD1.
- (9Z,12Z,15Z,18Z,21Z)-tetracosapentaenoyl-CoA [cytosol] <-> (9Z,12Z,15Z,18Z,21Z)-tetracosapentaenoyl-CoA [peroxisome]. HMR_3024, encoded by ABCD1.
- (9Z,12Z,15Z,18Z)-tetracosatetraenoyl-CoA [cytosol] <-> (9Z,12Z,15Z,18Z)-tetracosatetraenoyl-CoA [peroxisome]. HMR_3025, encoded by ABCD1.
- AMP [peroxisome] + ATP [cytosol] -> AMP [cytosol] + ATP [peroxisome]. HMR_3473, encoded by SLC25A17. PMID 16756494, 9874197, 12445829, 14598172, 18406340, 9759482.
- DHAP [cytosol] <-> DHAP [peroxisome]. HMR_4393, no gene assigned. PMID 17045662.

Subsystem: Transport reactions